Zeatin biosynthesis in Chlamydia trachomatis L2b/Ams5
Subsystem of Path2Models BMID000000142686, a genome-scale metabolic model of Chlamydia trachomatis L2b/Ams5. It holds 1 reaction and 1 gene.
The model assigns no subsystems; reactions are grouped by the KEGG pathway of their KEGG reaction, so a group may be only a fragment of its pathway. Arrows are two-way because the pipeline did not curate directions.

1. delta2-isopentenyl-diphosphate:tRNA isopentenyltransferase (MNXR59223_i), EC 2.5.1.75, 2.5.1.8
   Dimethylallyl diphosphate + polynucleotide <-> diphosphate(3-) + tRNA containing 6-isopentenyladenosine  (intracellular)
   Genes: L2BAMS5_00815
   KEGG R01122